One subsystem of ecModel_batch (SysBioChalmers/EnzymeConstrained_humanModels), a genome-scale metabolic model of Homo sapiens: 1094 reactions and 11 genes (part 4 of 7).

480. (reversible) (No3)
   0.0095785 prot_O95573 [extracellular] + pmet_HMR_2970_REV [endoplasmic reticulum] → (8Z,11Z)-eicosadienoyl-CoA [endoplasmic reticulum] + AMP [endoplasmic reticulum] + PPi [endoplasmic reticulum]
   Genes: ACSL3

481. (reversible) (No4)
   0.0095785 prot_Q5FVE4 [extracellular] + pmet_HMR_2970_REV [endoplasmic reticulum] → (8Z,11Z)-eicosadienoyl-CoA [endoplasmic reticulum] + AMP [endoplasmic reticulum] + PPi [endoplasmic reticulum]
   Genes: ACSBG2

482. (reversible) (No5)
   0.0095785 prot_O14975 [extracellular] + pmet_HMR_2970_REV [endoplasmic reticulum] → (8Z,11Z)-eicosadienoyl-CoA [endoplasmic reticulum] + AMP [endoplasmic reticulum] + PPi [endoplasmic reticulum]
   Genes: SLC27A2

483. (reversible) (No6)
   0.0095785 prot_P33121 [extracellular] + pmet_HMR_2970_REV [endoplasmic reticulum] → (8Z,11Z)-eicosadienoyl-CoA [endoplasmic reticulum] + AMP [endoplasmic reticulum] + PPi [endoplasmic reticulum]
   Genes: ACSL1

484. (reversible) (No7)
   0.0095785 prot_Q9UKU0 [extracellular] + pmet_HMR_2970_REV [endoplasmic reticulum] → (8Z,11Z)-eicosadienoyl-CoA [endoplasmic reticulum] + AMP [endoplasmic reticulum] + PPi [endoplasmic reticulum]
   Genes: ACSL6

485. (reversible) (No8)
   0.0095785 prot_Q9ULC5 [extracellular] + pmet_HMR_2970_REV [endoplasmic reticulum] → (8Z,11Z)-eicosadienoyl-CoA [endoplasmic reticulum] + AMP [endoplasmic reticulum] + PPi [endoplasmic reticulum]
   Genes: ACSL5

486. (reversible) (No9)
   0.0095785 prot_A0A087WXM9 [extracellular] + pmet_HMR_2970_REV [endoplasmic reticulum] → (8Z,11Z)-eicosadienoyl-CoA [endoplasmic reticulum] + AMP [endoplasmic reticulum] + PPi [endoplasmic reticulum]
   Genes: MEIKIN

487. (No2)
   0.00023148 prot_Q96GR2 [extracellular] + pmet_HMR_2970 [endoplasmic reticulum] → 8,11-eicosadienoic acid [endoplasmic reticulum] + ATP [endoplasmic reticulum] + CoA [endoplasmic reticulum]
   Genes: ACSBG1

488. (No3)
   0.00023148 prot_O95573 [extracellular] + pmet_HMR_2970 [endoplasmic reticulum] → 8,11-eicosadienoic acid [endoplasmic reticulum] + ATP [endoplasmic reticulum] + CoA [endoplasmic reticulum]
   Genes: ACSL3

489. (No4)
   0.00023148 prot_Q5FVE4 [extracellular] + pmet_HMR_2970 [endoplasmic reticulum] → 8,11-eicosadienoic acid [endoplasmic reticulum] + ATP [endoplasmic reticulum] + CoA [endoplasmic reticulum]
   Genes: ACSBG2

490. (No5)
   0.00023148 prot_O14975 [extracellular] + pmet_HMR_2970 [endoplasmic reticulum] → 8,11-eicosadienoic acid [endoplasmic reticulum] + ATP [endoplasmic reticulum] + CoA [endoplasmic reticulum]
   Genes: SLC27A2

491. (No6)
   0.00023148 prot_P33121 [extracellular] + pmet_HMR_2970 [endoplasmic reticulum] → 8,11-eicosadienoic acid [endoplasmic reticulum] + ATP [endoplasmic reticulum] + CoA [endoplasmic reticulum]
   Genes: ACSL1

492. (No7)
   0.00023148 prot_Q9UKU0 [extracellular] + pmet_HMR_2970 [endoplasmic reticulum] → 8,11-eicosadienoic acid [endoplasmic reticulum] + ATP [endoplasmic reticulum] + CoA [endoplasmic reticulum]
   Genes: ACSL6

493. (No8)
   0.00023148 prot_Q9ULC5 [extracellular] + pmet_HMR_2970 [endoplasmic reticulum] → 8,11-eicosadienoic acid [endoplasmic reticulum] + ATP [endoplasmic reticulum] + CoA [endoplasmic reticulum]
   Genes: ACSL5

494. (No9)
   0.00023148 prot_A0A087WXM9 [extracellular] + pmet_HMR_2970 [endoplasmic reticulum] → 8,11-eicosadienoic acid [endoplasmic reticulum] + ATP [endoplasmic reticulum] + CoA [endoplasmic reticulum]
   Genes: MEIKIN

495. (arm)
   (5Z,8Z,11Z)-eicosatrienoyl-CoA + AMP + H+ + PPi → pmet_HMR_2971  (endoplasmic reticulum)
   Genes: ACSL4 or ACSBG1 or ACSL3 or ACSBG2 or SLC27A2 or ACSL1 or ACSL6 or ACSL5 or MEIKIN

496. (No1)
   0.00023148 prot_O60488 [extracellular] + pmet_HMR_2971 [endoplasmic reticulum] → ATP [endoplasmic reticulum] + CoA [endoplasmic reticulum] + mead acid [endoplasmic reticulum]
   Genes: ACSL4

497. (reversible) (arm)
   ATP + CoA + mead acid → pmet_HMR_2971_REV  (endoplasmic reticulum)
   Genes: ACSL4 or ACSBG1 or ACSL3 or ACSBG2 or SLC27A2 or ACSL1 or ACSL6 or ACSL5 or MEIKIN

498. (reversible) (No1)
   0.0095785 prot_O60488 [extracellular] + pmet_HMR_2971_REV [endoplasmic reticulum] → (5Z,8Z,11Z)-eicosatrienoyl-CoA [endoplasmic reticulum] + AMP [endoplasmic reticulum] + H+ [endoplasmic reticulum] + PPi [endoplasmic reticulum]
   Genes: ACSL4

499. (reversible) (No2)
   0.0095785 prot_Q96GR2 [extracellular] + pmet_HMR_2971_REV [endoplasmic reticulum] → (5Z,8Z,11Z)-eicosatrienoyl-CoA [endoplasmic reticulum] + AMP [endoplasmic reticulum] + H+ [endoplasmic reticulum] + PPi [endoplasmic reticulum]
   Genes: ACSBG1

500. (reversible) (No3)
   0.0095785 prot_O95573 [extracellular] + pmet_HMR_2971_REV [endoplasmic reticulum] → (5Z,8Z,11Z)-eicosatrienoyl-CoA [endoplasmic reticulum] + AMP [endoplasmic reticulum] + H+ [endoplasmic reticulum] + PPi [endoplasmic reticulum]
   Genes: ACSL3

501. (reversible) (No4)
   0.0095785 prot_Q5FVE4 [extracellular] + pmet_HMR_2971_REV [endoplasmic reticulum] → (5Z,8Z,11Z)-eicosatrienoyl-CoA [endoplasmic reticulum] + AMP [endoplasmic reticulum] + H+ [endoplasmic reticulum] + PPi [endoplasmic reticulum]
   Genes: ACSBG2

502. (reversible) (No5)
   0.0095785 prot_O14975 [extracellular] + pmet_HMR_2971_REV [endoplasmic reticulum] → (5Z,8Z,11Z)-eicosatrienoyl-CoA [endoplasmic reticulum] + AMP [endoplasmic reticulum] + H+ [endoplasmic reticulum] + PPi [endoplasmic reticulum]
   Genes: SLC27A2

503. (reversible) (No6)
   0.0095785 prot_P33121 [extracellular] + pmet_HMR_2971_REV [endoplasmic reticulum] → (5Z,8Z,11Z)-eicosatrienoyl-CoA [endoplasmic reticulum] + AMP [endoplasmic reticulum] + H+ [endoplasmic reticulum] + PPi [endoplasmic reticulum]
   Genes: ACSL1

504. (reversible) (No7)
   0.0095785 prot_Q9UKU0 [extracellular] + pmet_HMR_2971_REV [endoplasmic reticulum] → (5Z,8Z,11Z)-eicosatrienoyl-CoA [endoplasmic reticulum] + AMP [endoplasmic reticulum] + H+ [endoplasmic reticulum] + PPi [endoplasmic reticulum]
   Genes: ACSL6

505. (reversible) (No8)
   0.0095785 prot_Q9ULC5 [extracellular] + pmet_HMR_2971_REV [endoplasmic reticulum] → (5Z,8Z,11Z)-eicosatrienoyl-CoA [endoplasmic reticulum] + AMP [endoplasmic reticulum] + H+ [endoplasmic reticulum] + PPi [endoplasmic reticulum]
   Genes: ACSL5

506. (reversible) (No9)
   0.0095785 prot_A0A087WXM9 [extracellular] + pmet_HMR_2971_REV [endoplasmic reticulum] → (5Z,8Z,11Z)-eicosatrienoyl-CoA [endoplasmic reticulum] + AMP [endoplasmic reticulum] + H+ [endoplasmic reticulum] + PPi [endoplasmic reticulum]
   Genes: MEIKIN

507. (No2)
   0.00023148 prot_Q96GR2 [extracellular] + pmet_HMR_2971 [endoplasmic reticulum] → ATP [endoplasmic reticulum] + CoA [endoplasmic reticulum] + mead acid [endoplasmic reticulum]
   Genes: ACSBG1

508. (No3)
   0.00023148 prot_O95573 [extracellular] + pmet_HMR_2971 [endoplasmic reticulum] → ATP [endoplasmic reticulum] + CoA [endoplasmic reticulum] + mead acid [endoplasmic reticulum]
   Genes: ACSL3

509. (No4)
   0.00023148 prot_Q5FVE4 [extracellular] + pmet_HMR_2971 [endoplasmic reticulum] → ATP [endoplasmic reticulum] + CoA [endoplasmic reticulum] + mead acid [endoplasmic reticulum]
   Genes: ACSBG2

510. (No5)
   0.00023148 prot_O14975 [extracellular] + pmet_HMR_2971 [endoplasmic reticulum] → ATP [endoplasmic reticulum] + CoA [endoplasmic reticulum] + mead acid [endoplasmic reticulum]
   Genes: SLC27A2

511. (No6)
   0.00023148 prot_P33121 [extracellular] + pmet_HMR_2971 [endoplasmic reticulum] → ATP [endoplasmic reticulum] + CoA [endoplasmic reticulum] + mead acid [endoplasmic reticulum]
   Genes: ACSL1

512. (No7)
   0.00023148 prot_Q9UKU0 [extracellular] + pmet_HMR_2971 [endoplasmic reticulum] → ATP [endoplasmic reticulum] + CoA [endoplasmic reticulum] + mead acid [endoplasmic reticulum]
   Genes: ACSL6

513. (No8)
   0.00023148 prot_Q9ULC5 [extracellular] + pmet_HMR_2971 [endoplasmic reticulum] → ATP [endoplasmic reticulum] + CoA [endoplasmic reticulum] + mead acid [endoplasmic reticulum]
   Genes: ACSL5

514. (No9)
   0.00023148 prot_A0A087WXM9 [extracellular] + pmet_HMR_2971 [endoplasmic reticulum] → ATP [endoplasmic reticulum] + CoA [endoplasmic reticulum] + mead acid [endoplasmic reticulum]
   Genes: MEIKIN

515. (arm)
   AMP + heneicosanoyl-CoA + PPi → pmet_HMR_2972  (endoplasmic reticulum)
   Genes: ACSL4 or ACSBG1 or ACSL3 or ACSBG2 or SLC27A2 or ACSL1 or ACSL6 or ACSL5 or MEIKIN

516. (No1)
   0.00023148 prot_O60488 [extracellular] + pmet_HMR_2972 [endoplasmic reticulum] → ATP [endoplasmic reticulum] + CoA [endoplasmic reticulum] + henicosanoic acid [endoplasmic reticulum]
   Genes: ACSL4

517. (reversible) (arm)
   ATP + CoA + henicosanoic acid → pmet_HMR_2972_REV  (endoplasmic reticulum)
   Genes: ACSL4 or ACSBG1 or ACSL3 or ACSBG2 or SLC27A2 or ACSL1 or ACSL6 or ACSL5 or MEIKIN

518. (reversible) (No1)
   0.0095785 prot_O60488 [extracellular] + pmet_HMR_2972_REV [endoplasmic reticulum] → AMP [endoplasmic reticulum] + heneicosanoyl-CoA [endoplasmic reticulum] + PPi [endoplasmic reticulum]
   Genes: ACSL4

519. (reversible) (No2)
   0.0095785 prot_Q96GR2 [extracellular] + pmet_HMR_2972_REV [endoplasmic reticulum] → AMP [endoplasmic reticulum] + heneicosanoyl-CoA [endoplasmic reticulum] + PPi [endoplasmic reticulum]
   Genes: ACSBG1

520. (reversible) (No3)
   0.0095785 prot_O95573 [extracellular] + pmet_HMR_2972_REV [endoplasmic reticulum] → AMP [endoplasmic reticulum] + heneicosanoyl-CoA [endoplasmic reticulum] + PPi [endoplasmic reticulum]
   Genes: ACSL3

521. (reversible) (No4)
   0.0095785 prot_Q5FVE4 [extracellular] + pmet_HMR_2972_REV [endoplasmic reticulum] → AMP [endoplasmic reticulum] + heneicosanoyl-CoA [endoplasmic reticulum] + PPi [endoplasmic reticulum]
   Genes: ACSBG2

522. (reversible) (No5)
   0.0095785 prot_O14975 [extracellular] + pmet_HMR_2972_REV [endoplasmic reticulum] → AMP [endoplasmic reticulum] + heneicosanoyl-CoA [endoplasmic reticulum] + PPi [endoplasmic reticulum]
   Genes: SLC27A2

523. (reversible) (No6)
   0.0095785 prot_P33121 [extracellular] + pmet_HMR_2972_REV [endoplasmic reticulum] → AMP [endoplasmic reticulum] + heneicosanoyl-CoA [endoplasmic reticulum] + PPi [endoplasmic reticulum]
   Genes: ACSL1

524. (reversible) (No7)
   0.0095785 prot_Q9UKU0 [extracellular] + pmet_HMR_2972_REV [endoplasmic reticulum] → AMP [endoplasmic reticulum] + heneicosanoyl-CoA [endoplasmic reticulum] + PPi [endoplasmic reticulum]
   Genes: ACSL6

525. (reversible) (No8)
   0.0095785 prot_Q9ULC5 [extracellular] + pmet_HMR_2972_REV [endoplasmic reticulum] → AMP [endoplasmic reticulum] + heneicosanoyl-CoA [endoplasmic reticulum] + PPi [endoplasmic reticulum]
   Genes: ACSL5

526. (reversible) (No9)
   0.0095785 prot_A0A087WXM9 [extracellular] + pmet_HMR_2972_REV [endoplasmic reticulum] → AMP [endoplasmic reticulum] + heneicosanoyl-CoA [endoplasmic reticulum] + PPi [endoplasmic reticulum]
   Genes: MEIKIN

527. (No2)
   0.00023148 prot_Q96GR2 [extracellular] + pmet_HMR_2972 [endoplasmic reticulum] → ATP [endoplasmic reticulum] + CoA [endoplasmic reticulum] + henicosanoic acid [endoplasmic reticulum]
   Genes: ACSBG1

528. (No3)
   0.00023148 prot_O95573 [extracellular] + pmet_HMR_2972 [endoplasmic reticulum] → ATP [endoplasmic reticulum] + CoA [endoplasmic reticulum] + henicosanoic acid [endoplasmic reticulum]
   Genes: ACSL3

529. (No4)
   0.00023148 prot_Q5FVE4 [extracellular] + pmet_HMR_2972 [endoplasmic reticulum] → ATP [endoplasmic reticulum] + CoA [endoplasmic reticulum] + henicosanoic acid [endoplasmic reticulum]
   Genes: ACSBG2

530. (No5)
   0.00023148 prot_O14975 [extracellular] + pmet_HMR_2972 [endoplasmic reticulum] → ATP [endoplasmic reticulum] + CoA [endoplasmic reticulum] + henicosanoic acid [endoplasmic reticulum]
   Genes: SLC27A2

531. (No6)
   0.00023148 prot_P33121 [extracellular] + pmet_HMR_2972 [endoplasmic reticulum] → ATP [endoplasmic reticulum] + CoA [endoplasmic reticulum] + henicosanoic acid [endoplasmic reticulum]
   Genes: ACSL1

532. (No7)
   0.00023148 prot_Q9UKU0 [extracellular] + pmet_HMR_2972 [endoplasmic reticulum] → ATP [endoplasmic reticulum] + CoA [endoplasmic reticulum] + henicosanoic acid [endoplasmic reticulum]
   Genes: ACSL6

533. (No8)
   0.00023148 prot_Q9ULC5 [extracellular] + pmet_HMR_2972 [endoplasmic reticulum] → ATP [endoplasmic reticulum] + CoA [endoplasmic reticulum] + henicosanoic acid [endoplasmic reticulum]
   Genes: ACSL5

534. (No9)
   0.00023148 prot_A0A087WXM9 [extracellular] + pmet_HMR_2972 [endoplasmic reticulum] → ATP [endoplasmic reticulum] + CoA [endoplasmic reticulum] + henicosanoic acid [endoplasmic reticulum]
   Genes: MEIKIN

535. (arm)
   AMP + docosanoyl-CoA + PPi → pmet_HMR_2973  (endoplasmic reticulum)
   Genes: ACSL4 or ACSBG1 or ACSL3 or ACSBG2 or SLC27A2 or ACSL1 or ACSL6 or ACSL5 or MEIKIN

536. (No1)
   0.00023148 prot_O60488 [extracellular] + pmet_HMR_2973 [endoplasmic reticulum] → ATP [endoplasmic reticulum] + behenic acid [endoplasmic reticulum] + CoA [endoplasmic reticulum]
   Genes: ACSL4

537. (reversible) (arm)
   ATP + behenic acid + CoA → pmet_HMR_2973_REV  (endoplasmic reticulum)
   Genes: ACSL4 or ACSBG1 or ACSL3 or ACSBG2 or SLC27A2 or ACSL1 or ACSL6 or ACSL5 or MEIKIN

538. (reversible) (No1)
   0.0095785 prot_O60488 [extracellular] + pmet_HMR_2973_REV [endoplasmic reticulum] → AMP [endoplasmic reticulum] + docosanoyl-CoA [endoplasmic reticulum] + PPi [endoplasmic reticulum]
   Genes: ACSL4

539. (reversible) (No2)
   0.0095785 prot_Q96GR2 [extracellular] + pmet_HMR_2973_REV [endoplasmic reticulum] → AMP [endoplasmic reticulum] + docosanoyl-CoA [endoplasmic reticulum] + PPi [endoplasmic reticulum]
   Genes: ACSBG1

540. (reversible) (No3)
   0.0095785 prot_O95573 [extracellular] + pmet_HMR_2973_REV [endoplasmic reticulum] → AMP [endoplasmic reticulum] + docosanoyl-CoA [endoplasmic reticulum] + PPi [endoplasmic reticulum]
   Genes: ACSL3

541. (reversible) (No4)
   0.0095785 prot_Q5FVE4 [extracellular] + pmet_HMR_2973_REV [endoplasmic reticulum] → AMP [endoplasmic reticulum] + docosanoyl-CoA [endoplasmic reticulum] + PPi [endoplasmic reticulum]
   Genes: ACSBG2

542. (reversible) (No5)
   0.0095785 prot_O14975 [extracellular] + pmet_HMR_2973_REV [endoplasmic reticulum] → AMP [endoplasmic reticulum] + docosanoyl-CoA [endoplasmic reticulum] + PPi [endoplasmic reticulum]
   Genes: SLC27A2

543. (reversible) (No6)
   0.0095785 prot_P33121 [extracellular] + pmet_HMR_2973_REV [endoplasmic reticulum] → AMP [endoplasmic reticulum] + docosanoyl-CoA [endoplasmic reticulum] + PPi [endoplasmic reticulum]
   Genes: ACSL1

544. (reversible) (No7)
   0.0095785 prot_Q9UKU0 [extracellular] + pmet_HMR_2973_REV [endoplasmic reticulum] → AMP [endoplasmic reticulum] + docosanoyl-CoA [endoplasmic reticulum] + PPi [endoplasmic reticulum]
   Genes: ACSL6

545. (reversible) (No8)
   0.0095785 prot_Q9ULC5 [extracellular] + pmet_HMR_2973_REV [endoplasmic reticulum] → AMP [endoplasmic reticulum] + docosanoyl-CoA [endoplasmic reticulum] + PPi [endoplasmic reticulum]
   Genes: ACSL5

546. (reversible) (No9)
   0.0095785 prot_A0A087WXM9 [extracellular] + pmet_HMR_2973_REV [endoplasmic reticulum] → AMP [endoplasmic reticulum] + docosanoyl-CoA [endoplasmic reticulum] + PPi [endoplasmic reticulum]
   Genes: MEIKIN

547. (No2)
   0.00023148 prot_Q96GR2 [extracellular] + pmet_HMR_2973 [endoplasmic reticulum] → ATP [endoplasmic reticulum] + behenic acid [endoplasmic reticulum] + CoA [endoplasmic reticulum]
   Genes: ACSBG1

548. (No3)
   0.00023148 prot_O95573 [extracellular] + pmet_HMR_2973 [endoplasmic reticulum] → ATP [endoplasmic reticulum] + behenic acid [endoplasmic reticulum] + CoA [endoplasmic reticulum]
   Genes: ACSL3

549. (No4)
   0.00023148 prot_Q5FVE4 [extracellular] + pmet_HMR_2973 [endoplasmic reticulum] → ATP [endoplasmic reticulum] + behenic acid [endoplasmic reticulum] + CoA [endoplasmic reticulum]
   Genes: ACSBG2

550. (No5)
   0.00023148 prot_O14975 [extracellular] + pmet_HMR_2973 [endoplasmic reticulum] → ATP [endoplasmic reticulum] + behenic acid [endoplasmic reticulum] + CoA [endoplasmic reticulum]
   Genes: SLC27A2

551. (No6)
   0.00023148 prot_P33121 [extracellular] + pmet_HMR_2973 [endoplasmic reticulum] → ATP [endoplasmic reticulum] + behenic acid [endoplasmic reticulum] + CoA [endoplasmic reticulum]
   Genes: ACSL1

552. (No7)
   0.00023148 prot_Q9UKU0 [extracellular] + pmet_HMR_2973 [endoplasmic reticulum] → ATP [endoplasmic reticulum] + behenic acid [endoplasmic reticulum] + CoA [endoplasmic reticulum]
   Genes: ACSL6

553. (No8)
   0.00023148 prot_Q9ULC5 [extracellular] + pmet_HMR_2973 [endoplasmic reticulum] → ATP [endoplasmic reticulum] + behenic acid [endoplasmic reticulum] + CoA [endoplasmic reticulum]
   Genes: ACSL5

554. (No9)
   0.00023148 prot_A0A087WXM9 [extracellular] + pmet_HMR_2973 [endoplasmic reticulum] → ATP [endoplasmic reticulum] + behenic acid [endoplasmic reticulum] + CoA [endoplasmic reticulum]
   Genes: MEIKIN

555. (arm)
   (13Z)-docosenoyl-CoA + AMP + PPi → pmet_HMR_2974  (endoplasmic reticulum)
   Genes: ACSL4 or ACSBG1 or ACSL3 or ACSBG2 or SLC27A2 or ACSL1 or ACSL6 or ACSL5 or MEIKIN

556. (No1)
   0.00023148 prot_O60488 [extracellular] + pmet_HMR_2974 [endoplasmic reticulum] → ATP [endoplasmic reticulum] + cis-erucic acid [endoplasmic reticulum] + CoA [endoplasmic reticulum]
   Genes: ACSL4

557. (reversible) (arm)
   ATP + cis-erucic acid + CoA → pmet_HMR_2974_REV  (endoplasmic reticulum)
   Genes: ACSL4 or ACSBG1 or ACSL3 or ACSBG2 or SLC27A2 or ACSL1 or ACSL6 or ACSL5 or MEIKIN

558. (reversible) (No1)
   0.0095785 prot_O60488 [extracellular] + pmet_HMR_2974_REV [endoplasmic reticulum] → (13Z)-docosenoyl-CoA [endoplasmic reticulum] + AMP [endoplasmic reticulum] + PPi [endoplasmic reticulum]
   Genes: ACSL4

559. (reversible) (No2)
   0.0095785 prot_Q96GR2 [extracellular] + pmet_HMR_2974_REV [endoplasmic reticulum] → (13Z)-docosenoyl-CoA [endoplasmic reticulum] + AMP [endoplasmic reticulum] + PPi [endoplasmic reticulum]
   Genes: ACSBG1

560. (reversible) (No3)
   0.0095785 prot_O95573 [extracellular] + pmet_HMR_2974_REV [endoplasmic reticulum] → (13Z)-docosenoyl-CoA [endoplasmic reticulum] + AMP [endoplasmic reticulum] + PPi [endoplasmic reticulum]
   Genes: ACSL3

561. (reversible) (No4)
   0.0095785 prot_Q5FVE4 [extracellular] + pmet_HMR_2974_REV [endoplasmic reticulum] → (13Z)-docosenoyl-CoA [endoplasmic reticulum] + AMP [endoplasmic reticulum] + PPi [endoplasmic reticulum]
   Genes: ACSBG2

562. (reversible) (No5)
   0.0095785 prot_O14975 [extracellular] + pmet_HMR_2974_REV [endoplasmic reticulum] → (13Z)-docosenoyl-CoA [endoplasmic reticulum] + AMP [endoplasmic reticulum] + PPi [endoplasmic reticulum]
   Genes: SLC27A2

563. (reversible) (No6)
   0.0095785 prot_P33121 [extracellular] + pmet_HMR_2974_REV [endoplasmic reticulum] → (13Z)-docosenoyl-CoA [endoplasmic reticulum] + AMP [endoplasmic reticulum] + PPi [endoplasmic reticulum]
   Genes: ACSL1

564. (reversible) (No7)
   0.0095785 prot_Q9UKU0 [extracellular] + pmet_HMR_2974_REV [endoplasmic reticulum] → (13Z)-docosenoyl-CoA [endoplasmic reticulum] + AMP [endoplasmic reticulum] + PPi [endoplasmic reticulum]
   Genes: ACSL6

565. (reversible) (No8)
   0.0095785 prot_Q9ULC5 [extracellular] + pmet_HMR_2974_REV [endoplasmic reticulum] → (13Z)-docosenoyl-CoA [endoplasmic reticulum] + AMP [endoplasmic reticulum] + PPi [endoplasmic reticulum]
   Genes: ACSL5

566. (reversible) (No9)
   0.0095785 prot_A0A087WXM9 [extracellular] + pmet_HMR_2974_REV [endoplasmic reticulum] → (13Z)-docosenoyl-CoA [endoplasmic reticulum] + AMP [endoplasmic reticulum] + PPi [endoplasmic reticulum]
   Genes: MEIKIN

567. (No2)
   0.00023148 prot_Q96GR2 [extracellular] + pmet_HMR_2974 [endoplasmic reticulum] → ATP [endoplasmic reticulum] + cis-erucic acid [endoplasmic reticulum] + CoA [endoplasmic reticulum]
   Genes: ACSBG1

568. (No3)
   0.00023148 prot_O95573 [extracellular] + pmet_HMR_2974 [endoplasmic reticulum] → ATP [endoplasmic reticulum] + cis-erucic acid [endoplasmic reticulum] + CoA [endoplasmic reticulum]
   Genes: ACSL3

569. (No4)
   0.00023148 prot_Q5FVE4 [extracellular] + pmet_HMR_2974 [endoplasmic reticulum] → ATP [endoplasmic reticulum] + cis-erucic acid [endoplasmic reticulum] + CoA [endoplasmic reticulum]
   Genes: ACSBG2

570. (No5)
   0.00023148 prot_O14975 [extracellular] + pmet_HMR_2974 [endoplasmic reticulum] → ATP [endoplasmic reticulum] + cis-erucic acid [endoplasmic reticulum] + CoA [endoplasmic reticulum]
   Genes: SLC27A2

571. (No6)
   0.00023148 prot_P33121 [extracellular] + pmet_HMR_2974 [endoplasmic reticulum] → ATP [endoplasmic reticulum] + cis-erucic acid [endoplasmic reticulum] + CoA [endoplasmic reticulum]
   Genes: ACSL1

572. (No7)
   0.00023148 prot_Q9UKU0 [extracellular] + pmet_HMR_2974 [endoplasmic reticulum] → ATP [endoplasmic reticulum] + cis-erucic acid [endoplasmic reticulum] + CoA [endoplasmic reticulum]
   Genes: ACSL6

573. (No8)
   0.00023148 prot_Q9ULC5 [extracellular] + pmet_HMR_2974 [endoplasmic reticulum] → ATP [endoplasmic reticulum] + cis-erucic acid [endoplasmic reticulum] + CoA [endoplasmic reticulum]
   Genes: ACSL5

574. (No9)
   0.00023148 prot_A0A087WXM9 [extracellular] + pmet_HMR_2974 [endoplasmic reticulum] → ATP [endoplasmic reticulum] + cis-erucic acid [endoplasmic reticulum] + CoA [endoplasmic reticulum]
   Genes: MEIKIN

575. (arm)
   (11Z)-docosenoyl-CoA + AMP + PPi → pmet_HMR_2975  (endoplasmic reticulum)
   Genes: ACSL4 or ACSBG1 or ACSL3 or ACSBG2 or SLC27A2 or ACSL1 or ACSL6 or ACSL5 or MEIKIN

576. (No1)
   0.00023148 prot_O60488 [extracellular] + pmet_HMR_2975 [endoplasmic reticulum] → ATP [endoplasmic reticulum] + cis-cetoleic acid [endoplasmic reticulum] + CoA [endoplasmic reticulum]
   Genes: ACSL4

577. (reversible) (arm)
   ATP + cis-cetoleic acid + CoA → pmet_HMR_2975_REV  (endoplasmic reticulum)
   Genes: ACSL4 or ACSBG1 or ACSL3 or ACSBG2 or SLC27A2 or ACSL1 or ACSL6 or ACSL5 or MEIKIN

578. (reversible) (No1)
   0.0095785 prot_O60488 [extracellular] + pmet_HMR_2975_REV [endoplasmic reticulum] → (11Z)-docosenoyl-CoA [endoplasmic reticulum] + AMP [endoplasmic reticulum] + PPi [endoplasmic reticulum]
   Genes: ACSL4

579. (reversible) (No2)
   0.0095785 prot_Q96GR2 [extracellular] + pmet_HMR_2975_REV [endoplasmic reticulum] → (11Z)-docosenoyl-CoA [endoplasmic reticulum] + AMP [endoplasmic reticulum] + PPi [endoplasmic reticulum]
   Genes: ACSBG1

580. (reversible) (No3)
   0.0095785 prot_O95573 [extracellular] + pmet_HMR_2975_REV [endoplasmic reticulum] → (11Z)-docosenoyl-CoA [endoplasmic reticulum] + AMP [endoplasmic reticulum] + PPi [endoplasmic reticulum]
   Genes: ACSL3

581. (reversible) (No4)
   0.0095785 prot_Q5FVE4 [extracellular] + pmet_HMR_2975_REV [endoplasmic reticulum] → (11Z)-docosenoyl-CoA [endoplasmic reticulum] + AMP [endoplasmic reticulum] + PPi [endoplasmic reticulum]
   Genes: ACSBG2

582. (reversible) (No5)
   0.0095785 prot_O14975 [extracellular] + pmet_HMR_2975_REV [endoplasmic reticulum] → (11Z)-docosenoyl-CoA [endoplasmic reticulum] + AMP [endoplasmic reticulum] + PPi [endoplasmic reticulum]
   Genes: SLC27A2

583. (reversible) (No6)
   0.0095785 prot_P33121 [extracellular] + pmet_HMR_2975_REV [endoplasmic reticulum] → (11Z)-docosenoyl-CoA [endoplasmic reticulum] + AMP [endoplasmic reticulum] + PPi [endoplasmic reticulum]
   Genes: ACSL1

584. (reversible) (No7)
   0.0095785 prot_Q9UKU0 [extracellular] + pmet_HMR_2975_REV [endoplasmic reticulum] → (11Z)-docosenoyl-CoA [endoplasmic reticulum] + AMP [endoplasmic reticulum] + PPi [endoplasmic reticulum]
   Genes: ACSL6

585. (reversible) (No8)
   0.0095785 prot_Q9ULC5 [extracellular] + pmet_HMR_2975_REV [endoplasmic reticulum] → (11Z)-docosenoyl-CoA [endoplasmic reticulum] + AMP [endoplasmic reticulum] + PPi [endoplasmic reticulum]
   Genes: ACSL5

586. (reversible) (No9)
   0.0095785 prot_A0A087WXM9 [extracellular] + pmet_HMR_2975_REV [endoplasmic reticulum] → (11Z)-docosenoyl-CoA [endoplasmic reticulum] + AMP [endoplasmic reticulum] + PPi [endoplasmic reticulum]
   Genes: MEIKIN

587. (No2)
   0.00023148 prot_Q96GR2 [extracellular] + pmet_HMR_2975 [endoplasmic reticulum] → ATP [endoplasmic reticulum] + cis-cetoleic acid [endoplasmic reticulum] + CoA [endoplasmic reticulum]
   Genes: ACSBG1

588. (No3)
   0.00023148 prot_O95573 [extracellular] + pmet_HMR_2975 [endoplasmic reticulum] → ATP [endoplasmic reticulum] + cis-cetoleic acid [endoplasmic reticulum] + CoA [endoplasmic reticulum]
   Genes: ACSL3

589. (No4)
   0.00023148 prot_Q5FVE4 [extracellular] + pmet_HMR_2975 [endoplasmic reticulum] → ATP [endoplasmic reticulum] + cis-cetoleic acid [endoplasmic reticulum] + CoA [endoplasmic reticulum]
   Genes: ACSBG2

590. (No5)
   0.00023148 prot_O14975 [extracellular] + pmet_HMR_2975 [endoplasmic reticulum] → ATP [endoplasmic reticulum] + cis-cetoleic acid [endoplasmic reticulum] + CoA [endoplasmic reticulum]
   Genes: SLC27A2

591. (No6)
   0.00023148 prot_P33121 [extracellular] + pmet_HMR_2975 [endoplasmic reticulum] → ATP [endoplasmic reticulum] + cis-cetoleic acid [endoplasmic reticulum] + CoA [endoplasmic reticulum]
   Genes: ACSL1

592. (No7)
   0.00023148 prot_Q9UKU0 [extracellular] + pmet_HMR_2975 [endoplasmic reticulum] → ATP [endoplasmic reticulum] + cis-cetoleic acid [endoplasmic reticulum] + CoA [endoplasmic reticulum]
   Genes: ACSL6

593. (No8)
   0.00023148 prot_Q9ULC5 [extracellular] + pmet_HMR_2975 [endoplasmic reticulum] → ATP [endoplasmic reticulum] + cis-cetoleic acid [endoplasmic reticulum] + CoA [endoplasmic reticulum]
   Genes: ACSL5

594. (No9)
   0.00023148 prot_A0A087WXM9 [extracellular] + pmet_HMR_2975 [endoplasmic reticulum] → ATP [endoplasmic reticulum] + cis-cetoleic acid [endoplasmic reticulum] + CoA [endoplasmic reticulum]
   Genes: MEIKIN

595. (arm)
   AMP + PPi + tricosanoyl-CoA → pmet_HMR_2976  (endoplasmic reticulum)
   Genes: ACSL4 or ACSBG1 or ACSL3 or ACSBG2 or SLC27A2 or ACSL1 or ACSL6 or ACSL5 or MEIKIN

596. (No1)
   0.00023148 prot_O60488 [extracellular] + pmet_HMR_2976 [endoplasmic reticulum] → ATP [endoplasmic reticulum] + CoA [endoplasmic reticulum] + tricosanoic acid [endoplasmic reticulum]
   Genes: ACSL4

597. (reversible) (arm)
   ATP + CoA + tricosanoic acid → pmet_HMR_2976_REV  (endoplasmic reticulum)
   Genes: ACSL4 or ACSBG1 or ACSL3 or ACSBG2 or SLC27A2 or ACSL1 or ACSL6 or ACSL5 or MEIKIN

598. (reversible) (No1)
   0.0095785 prot_O60488 [extracellular] + pmet_HMR_2976_REV [endoplasmic reticulum] → AMP [endoplasmic reticulum] + PPi [endoplasmic reticulum] + tricosanoyl-CoA [endoplasmic reticulum]
   Genes: ACSL4

599. (reversible) (No2)
   0.0095785 prot_Q96GR2 [extracellular] + pmet_HMR_2976_REV [endoplasmic reticulum] → AMP [endoplasmic reticulum] + PPi [endoplasmic reticulum] + tricosanoyl-CoA [endoplasmic reticulum]
   Genes: ACSBG1

600. (reversible) (No3)
   0.0095785 prot_O95573 [extracellular] + pmet_HMR_2976_REV [endoplasmic reticulum] → AMP [endoplasmic reticulum] + PPi [endoplasmic reticulum] + tricosanoyl-CoA [endoplasmic reticulum]
   Genes: ACSL3

601. (reversible) (No4)
   0.0095785 prot_Q5FVE4 [extracellular] + pmet_HMR_2976_REV [endoplasmic reticulum] → AMP [endoplasmic reticulum] + PPi [endoplasmic reticulum] + tricosanoyl-CoA [endoplasmic reticulum]
   Genes: ACSBG2

602. (reversible) (No5)
   0.0095785 prot_O14975 [extracellular] + pmet_HMR_2976_REV [endoplasmic reticulum] → AMP [endoplasmic reticulum] + PPi [endoplasmic reticulum] + tricosanoyl-CoA [endoplasmic reticulum]
   Genes: SLC27A2

603. (reversible) (No6)
   0.0095785 prot_P33121 [extracellular] + pmet_HMR_2976_REV [endoplasmic reticulum] → AMP [endoplasmic reticulum] + PPi [endoplasmic reticulum] + tricosanoyl-CoA [endoplasmic reticulum]
   Genes: ACSL1

604. (reversible) (No7)
   0.0095785 prot_Q9UKU0 [extracellular] + pmet_HMR_2976_REV [endoplasmic reticulum] → AMP [endoplasmic reticulum] + PPi [endoplasmic reticulum] + tricosanoyl-CoA [endoplasmic reticulum]
   Genes: ACSL6

605. (reversible) (No8)
   0.0095785 prot_Q9ULC5 [extracellular] + pmet_HMR_2976_REV [endoplasmic reticulum] → AMP [endoplasmic reticulum] + PPi [endoplasmic reticulum] + tricosanoyl-CoA [endoplasmic reticulum]
   Genes: ACSL5

606. (reversible) (No9)
   0.0095785 prot_A0A087WXM9 [extracellular] + pmet_HMR_2976_REV [endoplasmic reticulum] → AMP [endoplasmic reticulum] + PPi [endoplasmic reticulum] + tricosanoyl-CoA [endoplasmic reticulum]
   Genes: MEIKIN

607. (No2)
   0.00023148 prot_Q96GR2 [extracellular] + pmet_HMR_2976 [endoplasmic reticulum] → ATP [endoplasmic reticulum] + CoA [endoplasmic reticulum] + tricosanoic acid [endoplasmic reticulum]
   Genes: ACSBG1

608. (No3)
   0.00023148 prot_O95573 [extracellular] + pmet_HMR_2976 [endoplasmic reticulum] → ATP [endoplasmic reticulum] + CoA [endoplasmic reticulum] + tricosanoic acid [endoplasmic reticulum]
   Genes: ACSL3

609. (No4)
   0.00023148 prot_Q5FVE4 [extracellular] + pmet_HMR_2976 [endoplasmic reticulum] → ATP [endoplasmic reticulum] + CoA [endoplasmic reticulum] + tricosanoic acid [endoplasmic reticulum]
   Genes: ACSBG2

610. (No5)
   0.00023148 prot_O14975 [extracellular] + pmet_HMR_2976 [endoplasmic reticulum] → ATP [endoplasmic reticulum] + CoA [endoplasmic reticulum] + tricosanoic acid [endoplasmic reticulum]
   Genes: SLC27A2

611. (No6)
   0.00023148 prot_P33121 [extracellular] + pmet_HMR_2976 [endoplasmic reticulum] → ATP [endoplasmic reticulum] + CoA [endoplasmic reticulum] + tricosanoic acid [endoplasmic reticulum]
   Genes: ACSL1

612. (No7)
   0.00023148 prot_Q9UKU0 [extracellular] + pmet_HMR_2976 [endoplasmic reticulum] → ATP [endoplasmic reticulum] + CoA [endoplasmic reticulum] + tricosanoic acid [endoplasmic reticulum]
   Genes: ACSL6

613. (No8)
   0.00023148 prot_Q9ULC5 [extracellular] + pmet_HMR_2976 [endoplasmic reticulum] → ATP [endoplasmic reticulum] + CoA [endoplasmic reticulum] + tricosanoic acid [endoplasmic reticulum]
   Genes: ACSL5

614. (No9)
   0.00023148 prot_A0A087WXM9 [extracellular] + pmet_HMR_2976 [endoplasmic reticulum] → ATP [endoplasmic reticulum] + CoA [endoplasmic reticulum] + tricosanoic acid [endoplasmic reticulum]
   Genes: MEIKIN

615. (arm)
   AMP + PPi + tetracosanoyl-CoA → pmet_HMR_2977  (endoplasmic reticulum)
   Genes: ACSL4 or ACSBG1 or ACSL3 or ACSBG2 or SLC27A2 or ACSL1 or ACSL6 or ACSL5 or MEIKIN

616. (No1)
   0.00023148 prot_O60488 [extracellular] + pmet_HMR_2977 [endoplasmic reticulum] → ATP [endoplasmic reticulum] + CoA [endoplasmic reticulum] + lignocerate [endoplasmic reticulum]
   Genes: ACSL4

617. (reversible) (arm)
   ATP + CoA + lignocerate → pmet_HMR_2977_REV  (endoplasmic reticulum)
   Genes: ACSL4 or ACSBG1 or ACSL3 or ACSBG2 or SLC27A2 or ACSL1 or ACSL6 or ACSL5 or MEIKIN

618. (reversible) (No1)
   0.0095785 prot_O60488 [extracellular] + pmet_HMR_2977_REV [endoplasmic reticulum] → AMP [endoplasmic reticulum] + PPi [endoplasmic reticulum] + tetracosanoyl-CoA [endoplasmic reticulum]
   Genes: ACSL4

619. (reversible) (No2)
   0.0095785 prot_Q96GR2 [extracellular] + pmet_HMR_2977_REV [endoplasmic reticulum] → AMP [endoplasmic reticulum] + PPi [endoplasmic reticulum] + tetracosanoyl-CoA [endoplasmic reticulum]
   Genes: ACSBG1

620. (reversible) (No3)
   0.0095785 prot_O95573 [extracellular] + pmet_HMR_2977_REV [endoplasmic reticulum] → AMP [endoplasmic reticulum] + PPi [endoplasmic reticulum] + tetracosanoyl-CoA [endoplasmic reticulum]
   Genes: ACSL3

621. (reversible) (No4)
   0.0095785 prot_Q5FVE4 [extracellular] + pmet_HMR_2977_REV [endoplasmic reticulum] → AMP [endoplasmic reticulum] + PPi [endoplasmic reticulum] + tetracosanoyl-CoA [endoplasmic reticulum]
   Genes: ACSBG2

622. (reversible) (No5)
   0.0095785 prot_O14975 [extracellular] + pmet_HMR_2977_REV [endoplasmic reticulum] → AMP [endoplasmic reticulum] + PPi [endoplasmic reticulum] + tetracosanoyl-CoA [endoplasmic reticulum]
   Genes: SLC27A2

623. (reversible) (No6)
   0.0095785 prot_P33121 [extracellular] + pmet_HMR_2977_REV [endoplasmic reticulum] → AMP [endoplasmic reticulum] + PPi [endoplasmic reticulum] + tetracosanoyl-CoA [endoplasmic reticulum]
   Genes: ACSL1

624. (reversible) (No7)
   0.0095785 prot_Q9UKU0 [extracellular] + pmet_HMR_2977_REV [endoplasmic reticulum] → AMP [endoplasmic reticulum] + PPi [endoplasmic reticulum] + tetracosanoyl-CoA [endoplasmic reticulum]
   Genes: ACSL6

625. (reversible) (No8)
   0.0095785 prot_Q9ULC5 [extracellular] + pmet_HMR_2977_REV [endoplasmic reticulum] → AMP [endoplasmic reticulum] + PPi [endoplasmic reticulum] + tetracosanoyl-CoA [endoplasmic reticulum]
   Genes: ACSL5

626. (reversible) (No9)
   0.0095785 prot_A0A087WXM9 [extracellular] + pmet_HMR_2977_REV [endoplasmic reticulum] → AMP [endoplasmic reticulum] + PPi [endoplasmic reticulum] + tetracosanoyl-CoA [endoplasmic reticulum]
   Genes: MEIKIN

627. (No2)
   0.00023148 prot_Q96GR2 [extracellular] + pmet_HMR_2977 [endoplasmic reticulum] → ATP [endoplasmic reticulum] + CoA [endoplasmic reticulum] + lignocerate [endoplasmic reticulum]
   Genes: ACSBG1

628. (No3)
   0.00023148 prot_O95573 [extracellular] + pmet_HMR_2977 [endoplasmic reticulum] → ATP [endoplasmic reticulum] + CoA [endoplasmic reticulum] + lignocerate [endoplasmic reticulum]
   Genes: ACSL3

629. (No4)
   0.00023148 prot_Q5FVE4 [extracellular] + pmet_HMR_2977 [endoplasmic reticulum] → ATP [endoplasmic reticulum] + CoA [endoplasmic reticulum] + lignocerate [endoplasmic reticulum]
   Genes: ACSBG2

630. (No5)
   0.00023148 prot_O14975 [extracellular] + pmet_HMR_2977 [endoplasmic reticulum] → ATP [endoplasmic reticulum] + CoA [endoplasmic reticulum] + lignocerate [endoplasmic reticulum]
   Genes: SLC27A2

631. (No6)
   0.00023148 prot_P33121 [extracellular] + pmet_HMR_2977 [endoplasmic reticulum] → ATP [endoplasmic reticulum] + CoA [endoplasmic reticulum] + lignocerate [endoplasmic reticulum]
   Genes: ACSL1

632. (No7)
   0.00023148 prot_Q9UKU0 [extracellular] + pmet_HMR_2977 [endoplasmic reticulum] → ATP [endoplasmic reticulum] + CoA [endoplasmic reticulum] + lignocerate [endoplasmic reticulum]
   Genes: ACSL6

633. (No8)
   0.00023148 prot_Q9ULC5 [extracellular] + pmet_HMR_2977 [endoplasmic reticulum] → ATP [endoplasmic reticulum] + CoA [endoplasmic reticulum] + lignocerate [endoplasmic reticulum]
   Genes: ACSL5

634. (No9)
   0.00023148 prot_A0A087WXM9 [extracellular] + pmet_HMR_2977 [endoplasmic reticulum] → ATP [endoplasmic reticulum] + CoA [endoplasmic reticulum] + lignocerate [endoplasmic reticulum]
   Genes: MEIKIN

635. (arm)
   (15Z)-tetracosenoyl-CoA + AMP + PPi → pmet_HMR_2978  (endoplasmic reticulum)
   Genes: ACSL4 or ACSBG1 or ACSL3 or ACSBG2 or SLC27A2 or ACSL1 or ACSL6 or ACSL5 or MEIKIN

636. (No1)
   0.00023148 prot_O60488 [extracellular] + pmet_HMR_2978 [endoplasmic reticulum] → ATP [endoplasmic reticulum] + CoA [endoplasmic reticulum] + nervonic acid [endoplasmic reticulum]
   Genes: ACSL4

637. (reversible) (arm)
   ATP + CoA + nervonic acid → pmet_HMR_2978_REV  (endoplasmic reticulum)
   Genes: ACSL4 or ACSBG1 or ACSL3 or ACSBG2 or SLC27A2 or ACSL1 or ACSL6 or ACSL5 or MEIKIN

Subsystem: Fatty acid activation (endoplasmic reticular)